One subsystem of mbry_add_c0_from_modelseed (xinlia/BuildGEM), a genome-scale metabolic model of Methylocystis bryophila: 6 reactions and 5 genes.
The model file names no subsystems; reactions are grouped by the subsystem or pathway that their identifiers have in BiGG, VMH, KEGG or MetaCyc, so a group may be only a fragment of its pathway.

- Triglyceride + H2O -> 1,2-Diacyl-sn-glycerol + H+ + Fatty acid in the cytosol. Triacylglycerol acylhydrolase (EC 3.1.1.3), encoded by B1812_21275.
- H2O + 1,2-Diacyl-sn-glycerol -> Glyceride + H+ + Fatty acid in the cytosol. 1,2-diacyl-sn-glycerol acylhydrolase, encoded by B1812_21275.
- 1,2-diacyl-sn-glycerol 3-phosphate + CoA + 2 H+ -> 1-Acyl-sn-glycerol 3-phosphate + Acyl-CoA in the cytosol. acyl-CoA:1-acyl-sn-glycerol-3-phosphate 2-O-acyltransferase (EC 2.3.1.51), encoded by B1812_07320.
- Glycerol + ATP -> Glycerol-3-phosphate + ADP + H+ in the cytosol. ATP:glycerol 3-phosphotransferase (EC 2.7.1.30), encoded by B1812_06950.
- NADP + Glycerol <-> NADPH + H+ + D-Glyceraldehyde in the cytosol. Glycerol:NADP+ oxidoreductase (EC 1.1.1.2, 1.1.1.21, 1.1.1.372), encoded by B1812_03385.
- H2O + NAD + D-Glyceraldehyde <-> NADH + 2 H+ + Glycerate in the cytosol. D-Glyceraldehyde:NAD+ oxidoreductase (EC 1.2.1.3), encoded by B1812_01610.

Subsystem: Glycerolipid metabolism